A KEGG organism pathway
Organism: Enterobacter sp. JBIWA008 (Prokaryotes > Bacteria > Enterobacteria > Enterobacter)
Projected from a reference pathway through KEGG orthologs, so not all of it need apply to this organism.
Only part of this genome's gene assignments is listed here.

Reaction sequence 1 (genes listed for only part of it)
1) Malonyl-[acyl-carrier protein] => Malonyl-[acp] methyl ester. S-Adenosyl-L-methionine + Malonyl-[acyl-carrier protein] <=> S-Adenosyl-L-homocysteine + Malonyl-[acp] methyl ester (R09543, EC 2.1.1.197). Catalysed by malonyl-CoA O-methyltransferase: bioC (KGP24_07085).
2) Malonyl-[acp] methyl ester => 3-Ketoglutaryl-[acp] methyl ester. Malonyl-[acp] methyl ester + Malonyl-[acyl-carrier protein] <=> 3-Ketoglutaryl-[acp] methyl ester + CO2 + Acyl-carrier protein (R10115, EC 2.3.1.179, 2.3.1.41). Catalysed by 3-oxoacyl-[acyl-carrier-protein] synthase I: fabB (KGP24_16200); 3-oxoacyl-[acyl-carrier-protein] synthase II: fabF (KGP24_09195).
3) 3-Ketoglutaryl-[acp] methyl ester => 3-Hydroxyglutaryl-[acp] methyl ester. Reaction R10116.
4) 3-Hydroxyglutaryl-[acp] methyl ester => Enoylglutaryl-[acp] methyl ester. Reaction R10117.
5) Enoylglutaryl-[acp] methyl ester => Glutaryl-[acp] methyl ester. Enoylglutaryl-[acp] methyl ester + NADPH + H+ <=> Glutaryl-[acp] methyl ester + NADP+ (R10118, EC 1.3.1.10). Catalysed by enoyl-[acyl-carrier protein] reductase I: fabI (KGP24_12970).
6) Glutaryl-[acp] methyl ester => 3-Ketopimeloyl-[acp] methyl ester. Glutaryl-[acp] methyl ester + Malonyl-[acyl-carrier protein] <=> 3-Ketopimeloyl-[acp] methyl ester + CO2 + Acyl-carrier protein (R10119, EC 2.3.1.179, 2.3.1.41). Catalysed by 3-oxoacyl-[acyl-carrier-protein] synthase I: fabB; 3-oxoacyl-[acyl-carrier-protein] synthase II: fabF.
7) 3-Ketopimeloyl-[acp] methyl ester => 3-Hydroxypimeloyl-[acp] methyl ester. Reaction R10120.
8) 3-Hydroxypimeloyl-[acp] methyl ester => Enoylpimeloyl-[acp] methyl ester. Reaction R10121.
9) Enoylpimeloyl-[acp] methyl ester => Pimeloyl-[acyl-carrier protein] methyl ester. Enoylpimeloyl-[acp] methyl ester + NADPH + H+ <=> Pimeloyl-[acyl-carrier protein] methyl ester + NADP+ (R10122, EC 1.3.1.10). Catalysed by enoyl-[acyl-carrier protein] reductase I: fabI.
10) Pimeloyl-[acyl-carrier protein] methyl ester => Pimeloyl-[acyl-carrier protein]. Pimeloyl-[acyl-carrier protein] methyl ester + H2O <=> Pimeloyl-[acyl-carrier protein] + Methanol (R09725, EC 3.1.1.85). Catalysed by pimeloyl-[acyl-carrier protein] methyl ester esterase: bioH (KGP24_21685).

Reaction sequence 2
1) Pimeloyl-[acyl-carrier protein] => 8-Amino-7-oxononanoate. Pimeloyl-[acyl-carrier protein] + L-Alanine <=> 8-Amino-7-oxononanoate + Acyl-carrier protein + CO2 (R10124, EC 2.3.1.47). Catalysed by 8-amino-7-oxononanoate synthase: bioF (KGP24_07080).
2) New starting compound: Pimeloyl-CoA => 8-Amino-7-oxononanoate. Pimeloyl-CoA + L-Alanine <=> 8-Amino-7-oxononanoate + CoA + CO2 (R03210, EC 2.3.1.47). Catalysed by 8-amino-7-oxononanoate synthase: bioF.
3) 8-Amino-7-oxononanoate => 7,8-Diaminononanoate. S-Adenosyl-L-methionine + 8-Amino-7-oxononanoate <=> S-Adenosyl-4-methylthio-2-oxobutanoate + 7,8-Diaminononanoate (R03231, EC 2.6.1.62). Catalysed by adenosylmethionine---8-amino-7-oxononanoate aminotransferase: bioA (KGP24_07070).
4) 7,8-Diaminononanoate => Dethiobiotin. ATP + 7,8-Diaminononanoate + CO2 <=> ADP + Orthophosphate + Dethiobiotin (R03182, EC 6.3.3.3). Catalysed by dethiobiotin synthetase: bioD (KGP24_07090), bioD (KGP24_10930).
5) Dethiobiotin => Biotin. Dethiobiotin + Sulfur donor + 2 S-Adenosyl-L-methionine + 2 e- + 2 H+ <=> Biotin + 2 L-Methionine + 2 5'-Deoxyadenosine (R01078, EC 2.8.1.6). Catalysed by biotin synthase: bioB (KGP24_07075).

Further reactions
- 8-Amino-7-(carboxyamino)nonanoate => Dethiobiotin. 8-Amino-7-(carboxyamino)nonanoate + ATP <=> Dethiobiotin + ADP + Orthophosphate (R12934, EC 6.3.3.3). Catalysed by dethiobiotin synthetase: bioD.
- Biotin => Biotinyl-5'-AMP. ATP + Biotin <=> Diphosphate + Biotinyl-5'-AMP (R01074, EC 6.3.4.15). Catalysed by BirA family transcriptional regulator, biotin operon repressor / biotin---[acetyl-CoA-carboxylase] ligase: birA (KGP24_22050).
- Biotinyl-5'-AMP => Holo-[carboxylase]. Biotinyl-5'-AMP + Apo-[carboxylase] <=> AMP + Holo-[carboxylase] (R05145, EC 6.3.4.15). Catalysed by BirA family transcriptional regulator, biotin operon repressor / biotin---[acetyl-CoA-carboxylase] ligase: birA.

The pathway described above: Biotin metabolism - Enterobacter sp. JBIWA008
KEGG pathway env00780
Class: Metabolism > Metabolism of cofactors and vitamins

Biotin (vitamin H or vitamin B7) is the essential cofactor of biotin-dependent carboxylases, such as pyruvate carboxylase and acetyl-CoA carboxylase. Mammals cannot synthesize biotin, while in bacteria, fungi, and plants it is synthesized from pimelate thioester through different pathways. In E. coli and many organisms, pimelate thioester is derived from malonyl-ACP. The pathway starts with the methylation to malonyl-ACP methyl ester, followed by the fatty acid chain elongation cycle to form pimeloyl-ACP methyl ester, which is then demethylated to form pimeloyl-ACP. Pimeloyl-ACP is converted to biotin through the final four steps in the biotin bicyclic ring assembly, which are conserved among biotin-producing organisms. In B. subtilis, biotin is derived from pimeloyl-ACP formed by oxidative cleavage of long-chain acyl-ACPs. Some bacteria synthesize biotin from pimeloyl-CoA derived from pimelate. Biotin is covalently attached to biotin-dependent carboxylase by biotin protein ligase, also known as holocarboxylase synthase in mammals, to form an active holocarboxylase. After degradation of the biotinylated carboxylase into biocytin, it is further degraded by biotinidase to release free biotin, which is recycled in holocarboxylase synthesis. Biotin is catabolized by beta-oxidation of the valeric acid side chain or oxidation of sulfur in the heterocyclic ring.

Modules complete in this genome
- Biotin biosynthesis, pimeloyl-ACP/CoA => biotin (M00123)
- Pimeloyl-ACP biosynthesis, BioC-BioH pathway, malonyl-ACP => pimeloyl-ACP (M00572)
